Thiamine metabolism in Streptococcus agalactiae GB00963
Subsystem of AGORA2 Streptococcus agalactiae GB00963, a genome-scale metabolic model of Streptococcus agalactiae GB00963, version 2.01. It holds 10 reactions and 17 genes.

- Adenylyl-[ThiS protein] + S-sulfanylcysteine-[IscS protein] + NADPH ⇌ AMP + HS-[IscS protein] + NADP+ + Thiocarboxy-[ThiS protein] in the cytosol. tRNA uracil 4-sulfurtransferase, encoded by 1154963.3.1436_21.peg.
- ATP + L-cysteine + 1-deoxy-D-xylulose 5-phosphate + L-tyrosine → 4-Hydroxy-benzyl alcohol + 4-Methyl-5-(2-phosphoethyl)-thiazole + L-alanine + AMP + CO2 + H2O + H+ + Diphosphate in the cytosol. thiazole phosphate synthesis, encoded by unknown genes and (WP_017771613.1 or WP_000173347.1 or WP_000863502.1 or SAG0372_RS0100885).
- 2-Methyl-4-amino-5-hydroxymethylpyrimidine diphosphate + 4-Methyl-5-(2-phosphoethyl)-thiazole + H+ → Diphosphate + Thiamin monophosphate in the cytosol. thiamine-phosphate diphosphorylase (EC 2.5.1.3), encoded by SAG0372_RS0101795.
- ATP + Thiamin monophosphate → ADP + Thiamine diphosphate in the cytosol. thiamine-phosphate kinase (EC 2.7.4.16), encoded by SAG0372_RS0107065 or WP_000241524.1.
- 2-Methyl-4-amino-5-hydroxymethylpyrimidine diphosphate + 4-Methyl-5-[2-(phosphonooxy)ethyl]-1,3-thiazole-2-carboxylate + 2 H+ ⇌ CO2 + Diphosphate + Thiamin monophosphate in the cytosol. Thiamine-phosphate diphosphorylase, encoded by 1154963.3.354_5.peg.
- ATP + Thiamin → AMP + H+ + Thiamine diphosphate in the cytosol. Thiamin Pyrophosphokinase (Ec 2.7.6.2), encoded by SAG0372_RS0105580.
- H2O + Thiamin → 4-Amino-5-hydroxymethyl-2-methylpyrimidine + 4-Methyl-5-(2-hydroxyethyl)-thiazole + H+ in the cytosol. thiaminase (EC 3.5.99.2), encoded by SAG0372_RS0101810 or (WP_001263964.1 or SAG0372_RS0102005).
- 4-Amino-5-hydroxymethyl-2-methylpyrimidine + ATP → 4-Amino-2-methyl-5-phosphomethylpyrimidine + ADP + H+ in the cytosol. hydroxymethylpyrimidine kinase (ATP) (EC 2.7.1.49), encoded by SAG0372_RS0101805.
- 4-Amino-2-methyl-5-phosphomethylpyrimidine + ATP → 2-Methyl-4-amino-5-hydroxymethylpyrimidine diphosphate + ADP in the cytosol. phosphomethylpyrimidine kinase (EC 2.7.4.7), encoded by 1154963.3.356_18.peg.
- 4-Methyl-5-(2-hydroxyethyl)-thiazole + ATP → 4-Methyl-5-(2-phosphoethyl)-thiazole + ADP + H+ in the cytosol. hydroxyethylthiazole kinase (EC 2.7.1.50), encoded by SAG0372_RS0101800 or WP_000280416.1.